blankName (saracardoso/Metabolic_Models): Transport reactions (part 10 of 21)
Organism: Homo sapiens
4034 reactions and 586 genes.

1537. MAR00343
   ATP [cytosol] + cerotic acid [cytosol] + H2O [cytosol] => ADP [cytosol] + cerotic acid [extracellular] + H+ [cytosol] + Pi [cytosol]
   Genes: ABCA1 Closed in the default model.

1538. MAR00322
   cis-cetoleic acid [extracellular] => cis-cetoleic acid [cytosol]
   Genes: SLC27A6 or FABP3 or SLC27A1 or CD36 or SLC27A3 or FABP2 or FABP1 or FABP7 or FABP5 or SLC27A4 or FABP6 or FABP4 or FABP12 or FABP9

1539. MAR00325
   ATP [cytosol] + cis-cetoleic acid [cytosol] + H2O [cytosol] => ADP [cytosol] + cis-cetoleic acid [extracellular] + H+ [cytosol] + Pi [cytosol]
   Genes: ABCA1 Closed in the default model.

1540. MAR00318
   cis-erucic acid [extracellular] => cis-erucic acid [cytosol]
   Genes: SLC27A6 or FABP3 or SLC27A1 or CD36 or SLC27A3 or FABP2 or FABP1 or FABP7 or FABP5 or SLC27A4 or FABP6 or FABP4 or FABP12 or FABP9

1541. MAR00321
   ATP [cytosol] + cis-erucic acid [cytosol] + H2O [cytosol] => ADP [cytosol] + cis-erucic acid [extracellular] + H+ [cytosol] + Pi [cytosol]
   Genes: ABCA1 Closed in the default model.

1542. MAR00292
   cis-gondoic acid [extracellular] => cis-gondoic acid [cytosol]
   Genes: SLC27A6 or FABP3 or SLC27A1 or CD36 or SLC27A3 or FABP2 or FABP1 or FABP7 or FABP5 or SLC27A4 or FABP6 or FABP4 or FABP12 or FABP9 Closed in the default model.

1543. MAR00295
   ATP [cytosol] + cis-gondoic acid [cytosol] + H2O [cytosol] => ADP [cytosol] + cis-gondoic acid [extracellular] + H+ [cytosol] + Pi [cytosol]
   Genes: ABCA1

1544. Transport of 11-Cis-Eicosenoate, Active (MAR11577)
   ATP [cytosol] + cis-gondoic acid [extracellular] + H2O [cytosol] => ADP [cytosol] + cis-gondoic acid [cytosol] + H+ [cytosol] + Pi [cytosol]
   Genes: SLC27A5 or SLC27A6 or SLC27A1 or SLC27A2 or SLC27A3 or SLC27A4
   Evidence: PMID 16868315, 17901542, 16357361, 17495600

1545. MAR00258
   cis-vaccenic acid [extracellular] => cis-vaccenic acid [cytosol]
   Genes: SLC27A6 or FABP3 or SLC27A1 or CD36 or SLC27A3 or FABP2 or FABP1 or FABP7 or FABP5 or SLC27A4 or FABP6 or FABP4 or FABP12 or FABP9

1546. MAR00261
   ATP [cytosol] + cis-vaccenic acid [cytosol] + H2O [cytosol] => ADP [cytosol] + cis-vaccenic acid [extracellular] + H+ [cytosol] + Pi [cytosol]
   Genes: ABCA1 Closed in the default model.

1547. MAR00376
   DHA [extracellular] => DHA [cytosol]
   Genes: SLC27A6 or FABP3 or SLC27A1 or CD36 or SLC27A3 or FABP2 or FABP1 or FABP7 or FABP5 or SLC27A4 or FABP6 or FABP4 or FABP12 or FABP9 Closed in the default model.

1548. MAR00379
   ATP [cytosol] + DHA [cytosol] + H2O [cytosol] => ADP [cytosol] + DHA [extracellular] + H+ [cytosol] + Pi [cytosol]
   Genes: ABCA1 Closed in the default model.

1549. MAR08945, EC 6.2.1.-
   DHA [extracellular] + Na+ [extracellular] => DHA [cytosol] + Na+ [cytosol]
   Genes: SLC27A6 or SLC27A1 or SLC27A3 or SLC27A4

1550. MAR00364
   DPA [extracellular] => DPA [cytosol]
   Genes: SLC27A6 or FABP3 or SLC27A1 or CD36 or SLC27A3 or FABP2 or FABP1 or FABP7 or FABP5 or SLC27A4 or FABP6 or FABP4 or FABP12 or FABP9

1551. MAR00367
   ATP [cytosol] + DPA [cytosol] + H2O [cytosol] => ADP [cytosol] + DPA [extracellular] + H+ [cytosol] + Pi [cytosol]
   Genes: ABCA1 Closed in the default model.

1552. MAR00282
   eicosanoate [extracellular] => eicosanoate [cytosol]
   Genes: SLC27A6 or FABP3 or SLC27A1 or CD36 or SLC27A3 or FABP2 or FABP1 or FABP7 or FABP5 or SLC27A4 or FABP6 or FABP4 or FABP12 or FABP9 Closed in the default model.

1553. MAR00287
   ATP [cytosol] + eicosanoate [cytosol] + H2O [cytosol] => ADP [cytosol] + eicosanoate [extracellular] + H+ [cytosol] + Pi [cytosol]
   Genes: ABCA1

1554. MAR08942, EC 6.2.1.-
   eicosanoate [extracellular] + Na+ [extracellular] => eicosanoate [cytosol] + Na+ [cytosol]
   Genes: SLC27A6 or SLC27A1 or SLC27A3 or SLC27A4

1555. Uptake of Arachidate (MAR07807)
   ATP [cytosol] + CoA [cytosol] + eicosanoate [extracellular] => AMP [cytosol] + eicosanoyl-CoA [cytosol] + PPi [cytosol]
   Evidence: PMID 10518211, 20086080, 12856180, 26635907 Closed in the default model.

1556. Fatty Acid Intracellular Transport (MAR00075)
   eicosanoyl-CoA [cytosol] <=> eicosanoyl-CoA [peroxisome]

1557. MAR00266
   elaidate [extracellular] => elaidate [cytosol]
   Genes: SLC27A6 or FABP3 or SLC27A1 or CD36 or SLC27A3 or FABP2 or FABP1 or FABP7 or FABP5 or SLC27A4 or FABP6 or FABP4 or FABP12 or FABP9
   Evidence: PMID 12856180, 12883891, 11023036, 1554704, 18021224, 4553030, 793184, 8725559, 8781017, 12739169 Closed in the default model.

1558. MAR00269
   ATP [cytosol] + elaidate [cytosol] + H2O [cytosol] => ADP [cytosol] + elaidate [extracellular] + H+ [cytosol] + Pi [cytosol]
   Genes: ABCA1
   Evidence: PMID 16858612

1559. MAR00360
   EPA [extracellular] => EPA [cytosol]
   Genes: SLC27A6 or FABP3 or SLC27A1 or CD36 or SLC27A3 or FABP2 or FABP1 or FABP7 or FABP5 or SLC27A4 or FABP6 or FABP4 or FABP12 or FABP9

1560. MAR00363
   ATP [cytosol] + EPA [cytosol] + H2O [cytosol] => ADP [cytosol] + EPA [extracellular] + H+ [cytosol] + Pi [cytosol]
   Genes: ABCA1 Closed in the default model.

1561. MAR02575
   EPA [cytosol] <=> EPA [peroxisome]

1562. MAR02564
   EPA [cytosol] <=> EPA [nucleus]

1563. MAR02585, EC 1.14.99.1
   EPA + H+ + NADPH + O2 => (18R)-HEPE + H2O + NADP+  (cytosol)
   Genes: PTGS2 or PTGS1

1564. Transport (ATP-Dependent) into Extracellular Space (MAR11792), EC 3.6.3.44
   (18R)-HEPE [cytosol] + ATP [cytosol] + H2O [cytosol] => ADP [cytosol] + H+ [cytosol] + Pi [cytosol] + (18R)-HEPE [extracellular]
   Genes: ABCC1 or ABCC4
   Evidence: PMID 18353444, 23945567

1565. MAR02569
   EPA [cytosol] <=> EPA [endoplasmic reticulum]

1566. MAR00308
   henicosanoic acid [extracellular] => henicosanoic acid [cytosol]
   Genes: SLC27A6 or FABP3 or SLC27A1 or CD36 or SLC27A3 or FABP2 or FABP1 or FABP7 or FABP5 or SLC27A4 or FABP6 or FABP4 or FABP12 or FABP9

1567. MAR00311
   ATP [cytosol] + H2O [cytosol] + henicosanoic acid [cytosol] => ADP [cytosol] + H+ [cytosol] + henicosanoic acid [extracellular] + Pi [cytosol]
   Genes: ABCA1 Closed in the default model.

1568. MAR00187
   lauric acid [extracellular] => lauric acid [cytosol]
   Genes: SLC27A6 or FABP3 or SLC27A1 or CD36 or SLC27A3 or FABP2 or FABP1 or FABP7 or FABP5 or SLC27A4 or FABP6 or FABP4 or FABP12 or FABP9
   Evidence: PMID 12856180, 12883891, 11023036, 1554704, 18021224, 4553030, 793184, 8725559, 8781017, 12739169 Closed in the default model.

1569. MAR00190
   ATP [cytosol] + H2O [cytosol] + lauric acid [cytosol] => ADP [cytosol] + H+ [cytosol] + lauric acid [extracellular] + Pi [cytosol]
   Genes: CA12 or CA2 or CA9 or CA14 or CA6 or CA1 or NAE1 or CA3 or ABCA1 or AP1G1 or CA4 or CA7 or CA5B or CA5A or CA8 or CA13
   Evidence: PMID 16858612

1570. MAR00330
   lignocerate [extracellular] => lignocerate [cytosol]
   Genes: SLC27A6 or FABP3 or SLC27A1 or CD36 or SLC27A3 or FABP2 or FABP1 or FABP7 or FABP5 or SLC27A4 or FABP6 or FABP4 or FABP12 or FABP9
   Evidence: PMID 12856180, 12883891, 11023036, 1554704, 18021224, 4553030, 793184, 8725559, 8781017, 12739169 Closed in the default model.

1571. MAR00335
   ATP [cytosol] + H2O [cytosol] + lignocerate [cytosol] => ADP [cytosol] + H+ [cytosol] + lignocerate [extracellular] + Pi [cytosol]
   Genes: ABCA1
   Evidence: PMID 16858612

1572. MAR08946, EC 6.2.1.-
   lignocerate [extracellular] + Na+ [extracellular] => lignocerate [cytosol] + Na+ [cytosol]
   Genes: SLC27A6 or SLC27A1 or SLC27A3 or SLC27A4

1573. Lignocerate Transport by FATP (MAR09894)
   ATP [cytosol] + CoA [cytosol] + lignocerate [extracellular] => AMP [cytosol] + PPi [cytosol] + tetracosanoyl-CoA [cytosol]
   Genes: SLC27A1 or SLC27A2

1574. MAR03019
   tetracosanoyl-CoA [cytosol] <=> tetracosanoyl-CoA [peroxisome]
   Genes: ABCD1

1575. Transport of Lignocericyl Coenzyme A from Cytosol to Peroxisome. (MAR06596)
   ATP [cytosol] + H2O [cytosol] + tetracosanoyl-CoA [cytosol] => ADP [cytosol] + H+ [cytosol] + Pi [cytosol] + tetracosanoyl-CoA [peroxisome]
   Genes: ABCD1 and ABCD2
   Evidence: PMID 17039367, 11248239, 18854420

1576. MAR00396
   linoleate [extracellular] => linoleate [cytosol]
   Genes: SLC27A6 or FABP3 or SLC27A1 or CD36 or SLC27A3 or FABP2 or FABP1 or FABP7 or FABP5 or SLC27A4 or FABP6 or FABP4 or FABP12 or FABP9
   Evidence: PMID 12883891, 12856180, 11023036, 1554704, 18021224, 4553030, 793184, 8725559, 8781017, 12739169 Closed in the default model.

1577. MAR00399
   ATP [cytosol] + H2O [cytosol] + linoleate [cytosol] => ADP [cytosol] + H+ [cytosol] + linoleate [extracellular] + Pi [cytosol]
   Genes: ABCA1
   Evidence: PMID 16858612 Closed in the default model.

1578. Uptake of Linoleic Acid (MAR07152)
   ATP [cytosol] + CoA [cytosol] + linoleate [extracellular] => AMP [cytosol] + linoleoyl-CoA [cytosol] + PPi [cytosol]
   Genes: SLC27A4
   Evidence: PMID 10518211, 20086080, 12856180, 26635907

1579. MAR03013
   ATP [cytosol] + H2O [cytosol] + linoleoyl-CoA [cytosol] => ADP [cytosol] + H+ [cytosol] + linoleoyl-CoA [peroxisome] + Pi [cytosol]
   Genes: IDH3G or PDZD4 or ABCD1 or SLC6A8 or PNCK or DUSP9 or SSR4 or SRPK3 or BCAP31 or PLXNB3 or L1CAM
   Evidence: PMID 18619829

1580. Transport Reaction (MAR02331), EC 2.3.1.15
   linoleoyl-CoA [cytosol] <=> linoleoyl-CoA [endoplasmic reticulum]
   Evidence: PMID 17466261

1581. MAR00236
   margaric acid [extracellular] => margaric acid [cytosol]
   Genes: SLC27A6 or FABP3 or SLC27A1 or CD36 or SLC27A3 or FABP2 or FABP1 or FABP7 or FABP5 or SLC27A4 or FABP6 or FABP4 or FABP12 or FABP9

1582. MAR00239
   ATP [cytosol] + H2O [cytosol] + margaric acid [cytosol] => ADP [cytosol] + H+ [cytosol] + margaric acid [extracellular] + Pi [cytosol]
   Genes: ABCA1 Closed in the default model.

1583. MAR00304
   mead acid [extracellular] => mead acid [cytosol]
   Genes: SLC27A6 or FABP3 or SLC27A1 or CD36 or SLC27A3 or FABP2 or FABP1 or FABP7 or FABP5 or SLC27A4 or FABP6 or FABP4 or FABP12 or FABP9

1584. MAR00307
   ATP [cytosol] + H2O [cytosol] + mead acid [cytosol] => ADP [cytosol] + H+ [cytosol] + mead acid [extracellular] + Pi [cytosol]
   Genes: ABCA1 Closed in the default model.

1585. MAR00195
   myristic acid [extracellular] => myristic acid [cytosol]
   Genes: SLC27A6 or FABP3 or SLC27A1 or CD36 or SLC27A3 or FABP2 or FABP1 or FABP7 or FABP5 or SLC27A4 or FABP6 or FABP4 or FABP12 or FABP9
   Evidence: PMID 12856180, 12883891, 11023036, 1554704, 18021224, 4553030, 793184, 8725559, 8781017, 12739169 Closed in the default model.

1586. MAR00198
   ATP [cytosol] + H2O [cytosol] + myristic acid [cytosol] => ADP [cytosol] + H+ [cytosol] + myristic acid [extracellular] + Pi [cytosol]
   Genes: ABCA1
   Evidence: PMID 16858612

1587. Uptake of Hexadecanoate (MAR08996)
   ATP [cytosol] + CoA [cytosol] + myristic acid [extracellular] => AMP [cytosol] + myristoyl-CoA [cytosol] + PPi [cytosol]
   Evidence: PMID 10518211, 20086080, 12856180, 26635907 Closed in the default model.

1588. MAR00017
   SMCFA-blood-pool => 0.125 butyrate + 0.125 decanoic acid + 0.125 heptylic acid + 0.125 hexanoic acid + 0.125 nonanoic acid + 0.125 octanoic acid + 0.125 undecylic acid + 0.125 valeric acid  (extracellular) Closed in the default model.

1589. MAR00179
   decanoic acid [extracellular] <=> decanoic acid [cytosol]
   Genes: SLC27A6 or FABP3 or SLC27A1 or CD36 or SLC27A3 or FABP2 or FABP1 or FABP7 or FABP5 or SLC27A4 or FABP6 or FABP4 or FABP12 or FABP9
   Evidence: PMID 12856180, 12883891, 11023036, 1554704, 18021224, 4553030, 793184, 8725559, 8781017, 12739169

1590. ATP-Binding Cassette (ABC) Tcdb:3.A.1.211.1 (MAR02386), EC 1.3.1.27
   ATP [cytosol] + decanoic acid [cytosol] + H2O [cytosol] => ADP [cytosol] + decanoic acid [extracellular] + H+ [cytosol] + Pi [cytosol]
   Genes: ABCA1
   Evidence: PMID 16858612 Closed in the default model.

1591. MAR00170
   heptylic acid [extracellular] => heptylic acid [cytosol]
   Genes: SLC27A6 or FABP3 or SLC27A1 or CD36 or SLC27A3 or FABP2 or FABP1 or FABP7 or FABP5 or SLC27A4 or FABP6 or FABP4 or FABP12 or FABP9 Closed in the default model.

1592. MAR00167
   hexanoic acid [extracellular] <=> hexanoic acid [cytosol]
   Genes: SLC27A6 or FABP3 or SLC27A1 or CD36 or SLC27A3 or FABP2 or FABP1 or FABP7 or FABP5 or SLC27A4 or FABP6 or FABP4 or FABP12 or FABP9

1593. MAR00176
   nonanoic acid [extracellular] <=> nonanoic acid [cytosol]
   Genes: SLC27A6 or FABP3 or SLC27A1 or CD36 or SLC27A3 or FABP2 or FABP1 or FABP7 or FABP5 or SLC27A4 or FABP6 or FABP4 or FABP12 or FABP9

1594. MAR00173
   octanoic acid [extracellular] <=> octanoic acid [cytosol]
   Genes: SLC27A6 or FABP3 or SLC27A1 or CD36 or SLC27A3 or FABP2 or FABP1 or FABP7 or FABP5 or SLC27A4 or FABP6 or FABP4 or FABP12 or FABP9

1595. MAR00183
   undecylic acid [extracellular] => undecylic acid [cytosol]
   Genes: SLC27A6 or FABP3 or SLC27A1 or CD36 or SLC27A3 or FABP2 or FABP1 or FABP7 or FABP5 or SLC27A4 or FABP6 or FABP4 or FABP12 or FABP9 Closed in the default model.

1596. MAR00164
   valeric acid [extracellular] <=> valeric acid [cytosol]
   Genes: SLC27A6 or FABP3 or SLC27A1 or CD36 or SLC27A3 or FABP2 or FABP1 or FABP7 or FABP5 or SLC27A4 or FABP6 or FABP4 or FABP12 or FABP9

1597. MAR00440
   phytanic acid [extracellular] => phytanic acid [cytosol]

1598. MAR03478
   phytanic acid [cytosol] => phytanic acid [peroxisome]

1599. MAR00470
   ATP [cytosol] + bile-PC pool [cytosol] + H2O [cytosol] => ADP [cytosol] + bile-PC pool [extracellular] + H+ [cytosol] + Pi [cytosol]
   Genes: ABCB4
   Evidence: PMID 12663868, 16622704, 17404808

1600. MAR00770
   glucosylceramide pool [cytosol] <=> glucosylceramide pool [extracellular]
   Genes: GLTP

1601. Endocytosis of Glucosylceramide (MAR12055)
   ATP [Golgi apparatus] + glucosylceramide pool [extracellular] + H2O [Golgi apparatus] => ADP [Golgi apparatus] + glucosylceramide pool [Golgi apparatus] + H+ [Golgi apparatus] + Pi [Golgi apparatus] Closed in the default model.

1602. MAR08146
   glucosylceramide pool [cytosol] <=> glucosylceramide pool [Golgi apparatus]
   Genes: CERT1

1603. Vesicle Transport of Glucosylceramide from Golgi to Extracellular (MAR12054)
   glucosylceramide pool [Golgi apparatus] => glucosylceramide pool [extracellular] Closed in the default model.

1604. Endocytosis of Glucosylceramide (MAR12056)
   ATP [lysosome] + glucosylceramide pool [extracellular] + H2O [lysosome] => ADP [lysosome] + glucosylceramide pool [lysosome] + H+ [lysosome] + Pi [lysosome] Closed in the default model.

1605. MAR00782
   sphingosine-1-phosphate [cytosol] => sphingosine-1-phosphate [extracellular] Closed in the default model.

1606. MAR03858
   D-lactate [extracellular] + H+ [extracellular] => D-lactate [cytosol] + H+ [cytosol]
   Genes: SLC16A8 or SLC16A6 or SLC16A7 or SLC16A3 or SLC16A1 or SLC16A4 or SLC16A5

1607. MAR08513
   D-lactate [cytosol] + H+ [cytosol] <=> D-lactate [mitochondria] + H+ [mitochondria]
   Genes: SLC16A1

1608. MAR03959
   O2- [cytosol] => O2- [extracellular] Closed in the default model.

1609. MAR03964
   ATP + H2O => ADP + H+ + Pi  (cytosol) Closed in the default model.

1610. MAR04062
   pyridoxal [cytosol] <=> pyridoxal [extracellular]
   Evidence: PMID 14977409, 4469603

1611. MAR04063
   pyridoxal-phosphate [cytosol] <=> pyridoxal-phosphate [extracellular]
   Evidence: PMID 14977409

1612. MAR04249
   xanthurenate [cytosol] <=> xanthurenate [extracellular]
   Evidence: PMID 18124509, 6027578

1613. MAR04432
   methylimidazoleacetic acid [cytosol] <=> methylimidazoleacetic acid [extracellular]

1614. MAR04847
   adenine [cytosol] => adenine [extracellular]
   Genes: SLC29A2
   Evidence: PMID 12838422, 168203, 3728675, 8438778, 12006583, 14747464, 16595656, 17187757, 17279066, 6778226, 7479738, 7419607, 1260500 Closed in the default model.

1615. MAR04848
   hypoxanthine [cytosol] <=> hypoxanthine [extracellular]
   Genes: SLC29A2
   Evidence: PMID 12838422, 168203, 3728675, 8438778, 12006583, 14747464, 16595656, 17187757, 17279066, 6778226, 7479738, 7419607, 1260500

1616. MAR04873
   NH3 [cytosol] => NH3 [extracellular]
   Genes: RHAG
   Evidence: PMID 3888072 Closed in the default model.

1617. MAR04882
   uracil [cytosol] <=> uracil [extracellular]
   Genes: SLC29A2
   Evidence: PMID 12838422, 168203, 3728675, 8438778, 12006583, 14747464, 16595656, 17187757, 17279066, 6778226, 7479738, 7419607, 1260500

1618. MAR04885
   H2O [cytosol] => H2O [extracellular]
   Genes: AQP6 or SLC5A1 or AQP8 or AQP10 or AQP5 or AQP7 or AQP3 or AQP2 or AQP4 or AQP1 or AQP7B
   Evidence: PMID 3888072, 4684694 Closed in the default model.

1619. MAR04896
   O2 [cytosol] => O2 [extracellular] Closed in the default model.

1620. MAR04910
   3 Na+ [extracellular] + Pi [extracellular] => 3 Na+ [cytosol] + Pi [cytosol]
   Genes: SLC17A2 or SLC17A3 or SLC17A1 or SLC34A1 or SLC17A4 or SLC34A2
   Evidence: PMID 12750889, 12759754, 12806205, 12811560 Closed in the default model.

1621. MAR04911
   3 Na+ [extracellular] + 2 Pi [extracellular] => 3 Na+ [cytosol] + 2 Pi [cytosol]
   Genes: SLC20A1 or SLC20A2

1622. MAR04912
   2 Na+ [extracellular] + Pi [extracellular] => 2 Na+ [cytosol] + Pi [cytosol]
   Genes: SLC20A1 or SLC20A2 or SLC34A3 Closed in the default model.

1623. MAR04919
   CO2 [cytosol] => CO2 [extracellular]
   Evidence: PMID 3888072, 911815 Closed in the default model.

1624. MAR04938
   3 Na+ [extracellular] + succinate [extracellular] => 3 Na+ [cytosol] + succinate [cytosol]
   Genes: SLC13A3
   Evidence: PMID 12739168, 12915942 Closed in the default model.

1625. MAR04939
   2 Na+ [extracellular] + succinate [extracellular] => 2 Na+ [cytosol] + succinate [cytosol]
   Genes: SLC13A2 Closed in the default model.

1626. MAR04947
   UTP [cytosol] <=> UTP [extracellular]
   Evidence: PMID 179827, 9305892

1627. MAR04948
   acetaldehyde [cytosol] <=> acetaldehyde [extracellular]

1628. MAR04949
   urea [cytosol] => urea [extracellular]
   Genes: AQP9 or SLC14A2 or SLC14A1
   Evidence: PMID 10505683, 10747366, 11546670, 12571750, 12856182, 8514890, 9124577 Closed in the default model.

1629. MAR08861
   H2O [cytosol] + urea [cytosol] <=> H2O [extracellular] + urea [extracellular]
   Genes: SLC14A2 or SLC14A1

1630. MAR04969
   nicotinamide [cytosol] <=> nicotinamide [extracellular]
   Evidence: PMID 17928533

1631. MAR04980
   thymine [cytosol] => thymine [extracellular]
   Genes: SLC29A2
   Evidence: PMID 12838422, 168203, 3728675, 8438778, 12006583, 14747464, 16595656, 17187757, 17279066, 6778226, 7479738, 7419607, 1260500 Closed in the default model.

1632. MAR04985
   guanine [cytosol] => guanine [extracellular]
   Genes: SLC29A2
   Evidence: PMID 12838422, 168203, 3728675, 8438778, 12006583, 14747464, 16595656, 17187757, 17279066, 6778226, 7479738, 7419607, 1260500 Closed in the default model.

1633. MAR04990
   H2S [cytosol] <=> H2S [extracellular]

1634. MAR04993
   pyridoxine [cytosol] <=> pyridoxine [extracellular]
   Evidence: PMID 14977409

1635. MAR04994
   spermidine [cytosol] <=> spermidine [extracellular]
   Genes: SLC22A1
   Evidence: PMID 1526979

1636. MAR04996
   glucosamine [extracellular] => glucosamine [cytosol]
   Genes: SLC2A1 or SLC2A2 or SLC2A4
   Evidence: PMID 12750891

1637. MAR05000
   ethanol [cytosol] <=> ethanol [extracellular]

1638. MAR05002
   ribitol [cytosol] <=> ribitol [extracellular]
   Evidence: PMID 15234337

1639. MAR05005
   bilirubin [extracellular] + Na+ [extracellular] => bilirubin [cytosol] + Na+ [cytosol]
   Genes: CP
   Evidence: PMID 11023036, 1554704, 18021224, 4553030, 8725559 Closed in the default model.

1640. MAR05009
   NO [cytosol] <=> NO [extracellular]

1641. MAR05010
   pyridoxamine [cytosol] <=> pyridoxamine [extracellular]
   Evidence: PMID 14977409

1642. MAR05011
   methylglyoxal [cytosol] <=> methylglyoxal [extracellular]

1643. MAR05020
   D-3-amino-isobutanoate [cytosol] => D-3-amino-isobutanoate [extracellular]

1644. MAR05023
   NH4+ [cytosol] => NH4+ [extracellular]
   Genes: RHAG Closed in the default model.

1645. MAR05198
   albumin [cytosol] => albumin [extracellular]
   Evidence: PMID 15843442, 2396980, 3578517, 9160046 Closed in the default model.

1646. MAR05197
   albumin [extracellular] => albumin [lysosome]
   Evidence: PMID 15843442, 2396980, 3578517, 9160046 Closed in the default model.

1647. MAR05200
   antichymotrypsin [cytosol] => antichymotrypsin [extracellular] Closed in the default model.

1648. MAR05199
   antichymotrypsin [extracellular] => antichymotrypsin [lysosome] Closed in the default model.

1649. MAR05202
   antitrypsin [cytosol] <=> antitrypsin [extracellular]
   Evidence: PMID 12023832, 15843442, 2396980, 3578517, 7544533, 9160046

1650. MAR05201
   antitrypsin [extracellular] => antitrypsin [lysosome]
   Evidence: PMID 12023832, 15843442, 2396980, 3578517, 7544533, 9160046 Closed in the default model.

1651. MAR05206
   apoA1 [cytosol] <=> apoA1 [extracellular]
   Evidence: PMID 15976321, 16680030

1652. MAR05204
   apoA1 [extracellular] => apoA1 [lysosome]
   Evidence: PMID 12006608 Closed in the default model.

1653. MAR05213
   fibrinogen [cytosol] => fibrinogen [extracellular]
   Evidence: PMID 10766195, 11460506, 18676163, 2695254 Closed in the default model.

1654. MAR05212
   fibrinogen [extracellular] => fibrinogen [lysosome]
   Evidence: PMID 10766195, 11460506, 18676163, 2695254 Closed in the default model.

1655. MAR05215
   haptoglobin [cytosol] => haptoglobin [extracellular] Closed in the default model.

1656. MAR05214
   haptoglobin [extracellular] => haptoglobin [lysosome] Closed in the default model.

1657. MAR05216
   plasminogen [cytosol] => plasminogen [extracellular] Closed in the default model.

1658. MAR05217
   plasminogen [extracellular] => plasminogen [lysosome] Closed in the default model.

1659. MAR05219
   prothrombin [cytosol] => prothrombin [extracellular] Closed in the default model.

1660. MAR05218
   prothrombin [extracellular] => prothrombin [lysosome] Closed in the default model.

1661. MAR05221
   MAM00186c [cytosol] <=> MAM00186s [extracellular]

1662. MAR05220
   MAM00186s [extracellular] => MAM00186l [lysosome] Closed in the default model.

1663. MAR05231
   LPL [cytosol] => LPL [extracellular] Closed in the default model.

1664. MAR05232
   HDL remnant [extracellular] => HDL remnant [lysosome] Closed in the default model.

1665. MAR05236
   HDL [endoplasmic reticulum] => HDL [extracellular] Closed in the default model.

1666. MAR05237
   LDL remnant [extracellular] => LDL remnant [lysosome]

1667. MAR05240
   LDL [endoplasmic reticulum] => LDL [extracellular] Closed in the default model.

1668. MAR05246
   chylomicron remnant [extracellular] => chylomicron remnant [lysosome]
   Genes: LDLR

1669. MAR05295, EC 3.6.3.9
   ATP [cytosol] + H2O [cytosol] + K+ [extracellular] + Na+ [cytosol] => ADP [cytosol] + H+ [cytosol] + K+ [cytosol] + Na+ [extracellular] + Pi [cytosol]
   Genes: (ATP1B4 and FXYD2 and ATP1A1) or (ATP1A2 and ATP1B2 and FXYD2) or (ATP1A2 and ATP1B3 and FXYD2) or (ATP1B4 and ATP1A3 and FXYD2) or (ATP1A3 and FXYD2 and ATP1B1) or (ATP1A3 and ATP1B2 and FXYD2) or (ATP1B3 and ATP1A3 and FXYD2) or (ATP1B4 and ATP1A4 and FXYD2) or (ATP1A4 and FXYD2 and ATP1B1) or (ATP1B2 and ATP1A4 and FXYD2) or (ATP1B3 and ATP1A4 and FXYD2) or (FXYD2 and ATP1B1 and ATP1A1) or (ATP1B2 and FXYD2 and ATP1A1) or (ATP1B3 and FXYD2 and ATP1A1) or (ATP1A2 and ATP1B4 and FXYD2) or (ATP1A2 and FXYD2 and ATP1B1)
   Evidence: PMID 2835623, 6258180

1670. MAR05296
   methanol [cytosol] <=> methanol [extracellular]

1671. MAR05303
   ATP [cytosol] <=> ATP [extracellular]
   Evidence: PMID 10913128, 11147574, 11557556, 12269403, 14613890, 15210701, 15958381, 17124168, 179827, 18697206, 3031070, 3244197, 9305892

1672. MAR05413
   H+ [extracellular] + Pi [extracellular] => H+ [cytosol] + Pi [cytosol]
   Genes: SLC20A1 or SLC20A2

1673. MAR05429
   ATP [cytosol] + H2O [cytosol] + 2 K+ [extracellular] + 3 Na+ [cytosol] => ADP [cytosol] + H+ [cytosol] + 2 K+ [cytosol] + 3 Na+ [extracellular] + Pi [cytosol]
   Genes: (ATP1B4 and FXYD2 and ATP1A1) or (ATP1A2 and ATP1B2 and FXYD2) or (ATP1A2 and ATP1B3 and FXYD2) or (ATP1B4 and ATP1A3 and FXYD2) or (ATP1A3 and FXYD2 and ATP1B1) or (ATP1A3 and ATP1B2 and FXYD2) or (ATP1B3 and ATP1A3 and FXYD2) or (ATP1B4 and ATP1A4 and FXYD2) or (ATP1A4 and FXYD2 and ATP1B1) or (ATP1B2 and ATP1A4 and FXYD2) or (ATP1B3 and ATP1A4 and FXYD2) or (FXYD2 and ATP1B1 and ATP1A1) or (ATP1B2 and FXYD2 and ATP1A1) or (ATP1B3 and FXYD2 and ATP1A1) or (ATP1A2 and ATP1B4 and FXYD2) or (ATP1A2 and FXYD2 and ATP1B1)

1674. MAR05430
   H+ [cytosol] + Na+ [extracellular] => H+ [extracellular] + Na+ [cytosol]
   Genes: SLC9A3 or SLC9A1 or SLC9A2 or SLC9A5 or SLC9A4 or SLC9A9 Closed in the default model.

1675. MAR05433
   K+ [cytosol] => K+ [extracellular]
   Genes: (ABCC8 and KCNJ8) or (ABCC9 and KCNJ8) or (ABCC8 and KCNJ11) or (ABCC9 and KCNJ11) Closed in the default model.

1676. MAR05435
   2 Na+ [extracellular] + taurolithocholate [extracellular] => 2 Na+ [cytosol] + taurolithocholate [cytosol]
   Genes: SLC10A1 or SLC10A2
   Evidence: PMID 11076396, 11819755, 17404808, 6384004 Closed in the default model.

1677. MAR05436
   glycolithocholate [extracellular] + 2 Na+ [extracellular] => glycolithocholate [cytosol] + 2 Na+ [cytosol]
   Genes: SLC10A1 or SLC10A2
   Evidence: PMID 11076396, 11819755, 17404808, 6384004 Closed in the default model.

1678. MAR05437
   2 Na+ [extracellular] + tauroursodeoxycholate [extracellular] => 2 Na+ [cytosol] + tauroursodeoxycholate [cytosol]
   Genes: SLC10A1 or SLC10A2
   Evidence: PMID 11076396, 11819755, 17404808, 6384004 Closed in the default model.

1679. MAR05438
   glycoursodeoxycholate [extracellular] + 2 Na+ [extracellular] => glycoursodeoxycholate [cytosol] + 2 Na+ [cytosol]
   Genes: SLC10A1 or SLC10A2
   Evidence: PMID 11076396, 11819755, 17404808, 6384004 Closed in the default model.

1680. MAR05440
   bilirubin [extracellular] => bilirubin [cytosol]
   Evidence: PMID 12883891, 12856180, 11023036, 1554704, 18021224, 4553030, 793184, 8725559, 8781017, 12739169 Closed in the default model.

1681. MAR05993
   citrate [extracellular] + H+ [extracellular] => citrate [cytosol] + H+ [cytosol] Closed in the default model.

1682. MAR05994
   citrate [extracellular] + Na+ [extracellular] => citrate [cytosol] + Na+ [cytosol]
   Genes: SLC13A2 or SLC13A5

1683. MAR05995
   citrate [extracellular] + 2 Na+ [extracellular] => citrate [cytosol] + 2 Na+ [cytosol]
   Genes: SLC13A2 Closed in the default model.

1684. MAR05996
   citrate [extracellular] + 3 Na+ [extracellular] => citrate [cytosol] + 3 Na+ [cytosol]
   Genes: SLC7A6 or SLC13A3
   Evidence: PMID 12739168, 12915942 Closed in the default model.

1685. MAR05997
   citrate [extracellular] + 4 Na+ [extracellular] => citrate [cytosol] + 4 Na+ [cytosol]
   Genes: SLC13A5
   Evidence: PMID 12915942 Closed in the default model.

1686. MAR06057
   Na+ [extracellular] + Pi [extracellular] => Na+ [cytosol] + Pi [cytosol]
   Genes: SLC17A1
   Evidence: PMID 12811560 Closed in the default model.

1687. MAR06247
   prostaglandin F2alpha [extracellular] => prostaglandin F2alpha [cytosol]
   Genes: SLC22A2 or SLC22A3 or SLCO2A1 or SLC22A1
   Evidence: PMID 12883891, 12856180, 11023036, 1554704, 18021224, 4553030, 793184, 8725559, 8781017, 12739169

1688. MAR06252
   20-hydroxy-arachidonate [cytosol] => 20-hydroxy-arachidonate [extracellular]
   Evidence: PMID 12883891, 12856180, 11023036, 1554704, 18021224, 4553030, 793184, 8725559, 8781017, 12739169 Closed in the default model.

1689. MAR06266
   prostaglandin D2 [extracellular] => prostaglandin D2 [cytosol]
   Genes: SLCO2A1
   Evidence: PMID 12883891, 12856180, 11023036, 1554704, 18021224, 4553030, 793184, 8725559, 8781017, 12739169

1690. MAR06406
   ATP [cytosol] + H2O [cytosol] + lipoic acid [extracellular] + 2 Na+ [extracellular] => ADP [cytosol] + H+ [cytosol] + lipoic acid [cytosol] + 2 Na+ [cytosol] + Pi [cytosol]
   Genes: SLC5A6
   Evidence: PMID 16415531

1691. MAR06424
   alpha-tocotrienol [cytosol] <=> alpha-tocotrienol [extracellular]

1692. MAR06439
   gamma-tocotrienol [extracellular] => gamma-tocotrienol [cytosol]

1693. MAR06440
   gamma-tocotrienol [cytosol] => gamma-tocotrienol [endoplasmic reticulum] Closed in the default model.

1694. MAR06462
   gamma-tocopherol [cytosol] <=> gamma-tocopherol [extracellular]

1695. MAR06474
   alpha-tocopherol [cytosol] <=> alpha-tocopherol [extracellular]
   Genes: NPC1L1 and SCARB1

1696. MAR06512
   FAD [cytosol] <=> FAD [extracellular]
   Genes: MTREX or PHPT1 or MTMR1 or PLPP1 or TRNT1 or MTMR2 or SGPP1 or MTMR6 or PLPP2 or PLPP3 or SGPP2
   Evidence: PMID 14977409, 17466261

1697. MAR06516
   hydrogen-cyanide [cytosol] <=> hydrogen-cyanide [extracellular]

1698. MAR06628
   retinol [extracellular] => retinol [cytosol]
   Genes: (RBP1 and STRA6 and RBP4) or (RBP2 and STRA6 and RBP4)

1699. MAR06629
   retinol [cytosol] <=> retinol [endoplasmic reticulum]

1700. MAR07109
   benzo[a]pyrene [extracellular] => benzo[a]pyrene [cytosol]

1701. MAR07111
   naphthalene [extracellular] => naphthalene [cytosol]

1702. MAR07113
   aflatoxin B1 [extracellular] => aflatoxin B1 [cytosol]

1703. MAR07115
   trichloroethene [extracellular] => trichloroethene [cytosol]

1704. MAR07117
   bromobenzene [extracellular] => bromobenzene [cytosol]

1705. MAR07119
   7,12-dimethylbenz[a]anthracene [extracellular] => 7,12-dimethylbenz[a]anthracene [cytosol]

1706. MAR07121
   4-(n-nitrosomethylamino)-1-(3-pyridyl)-1-butanone [extracellular] => 4-(n-nitrosomethylamino)-1-(3-pyridyl)-1-butanone [cytosol]

1707. MAR07123
   1-nitronaphthalene [extracellular] => 1-nitronaphthalene [cytosol]

1708. MAR07125
   1,1-dichloroethylene [extracellular] => 1,1-dichloroethylene [cytosol]

1709. MAR07127
   1,2-dibromoethane [extracellular] => 1,2-dibromoethane [cytosol]

1710. MAR07223
   heparan sulfate proteoglycan [Golgi apparatus] => heparan sulfate proteoglycan [extracellular]

1711. MAR07224
   heparan sulfate proteoglycan [extracellular] => heparan sulfate proteoglycan [lysosome]

1712. MAR07253
   xylitol [cytosol] <=> xylitol [extracellular]

1713. MAR07372
   keratan sulfate I [Golgi apparatus] => keratan sulfate I [extracellular]

1714. MAR07374
   keratan sulfate I [extracellular] => keratan sulfate I [lysosome]

1715. MAR07453
   keratan sulfate II (core 2-linked) [Golgi apparatus] => keratan sulfate II (core 2-linked) [extracellular]

1716. MAR07454
   keratan sulfate II (core 2-linked) [extracellular] => keratan sulfate II (core 2-linked) [lysosome]

1717. MAR07482
   keratan sulfate II (core 4-linked) [Golgi apparatus] => keratan sulfate II (core 4-linked) [extracellular]

1718. MAR07483
   keratan sulfate II (core 4-linked) [extracellular] => keratan sulfate II (core 4-linked) [lysosome]

1719. MAR07499
   chondroitin sulfate A (GalNAc4S-GlcA) proteoglycan [Golgi apparatus] => chondroitin sulfate A (GalNAc4S-GlcA) proteoglycan [extracellular]
   Genes: SLC29A2 Closed in the default model.

1720. MAR07500
   chondroitin sulfate A (GalNAc4S-GlcA) proteoglycan [extracellular] => chondroitin sulfate A (GalNAc4S-GlcA) proteoglycan [lysosome]

1721. MAR07511
   chondroitin sulfate B - dermatan sulfate (IdoA2S-GalNAc4S) proteoglycan [Golgi apparatus] => chondroitin sulfate B - dermatan sulfate (IdoA2S-GalNAc4S) proteoglycan [extracellular] Closed in the default model.

1722. MAR07512
   chondroitin sulfate B - dermatan sulfate (IdoA2S-GalNAc4S) proteoglycan [extracellular] => chondroitin sulfate B - dermatan sulfate (IdoA2S-GalNAc4S) proteoglycan [lysosome]

1723. MAR07523
   chondroitin sulfate C (GalNAc6S-GlcA) proteoglycan [Golgi apparatus] => chondroitin sulfate C (GalNAc6S-GlcA) proteoglycan [extracellular] Closed in the default model.

1724. MAR07524
   chondroitin sulfate C (GalNAc6S-GlcA) proteoglycan [extracellular] => chondroitin sulfate C (GalNAc6S-GlcA) proteoglycan [lysosome]

1725. MAR07539
   chondroitin sulfate D (GlcNAc6S-GlcA2S) proteoglycan [Golgi apparatus] => chondroitin sulfate D (GlcNAc6S-GlcA2S) proteoglycan [extracellular] Closed in the default model.

1726. MAR07540
   chondroitin sulfate D (GlcNAc6S-GlcA2S) proteoglycan [extracellular] => chondroitin sulfate D (GlcNAc6S-GlcA2S) proteoglycan [lysosome]

1727. MAR07555
   chondroitin sulfate E (GalNAc4,6diS-GlcA) proteoglycan [Golgi apparatus] => chondroitin sulfate E (GalNAc4,6diS-GlcA) proteoglycan [extracellular]

1728. MAR07556
   chondroitin sulfate E (GalNAc4,6diS-GlcA) proteoglycan [extracellular] => chondroitin sulfate E (GalNAc4,6diS-GlcA) proteoglycan [lysosome]

1729. MAR07579
   PA6 [Golgi apparatus] => PA6 [extracellular] Closed in the default model.

1730. MAR07581
   PA6 [extracellular] => PA6 [lysosome]

1731. MAR07583
   n2m2nmasn [Golgi apparatus] <=> n2m2nmasn [extracellular]

1732. MAR07584
   n2m2nmasn [extracellular] => n2m2nmasn [lysosome]

1733. MAR07608
   2-acetyl-1-alkyl-sn-glycero-3-phosphocholine [cytosol] <=> 2-acetyl-1-alkyl-sn-glycero-3-phosphocholine [extracellular]

1734. MAR07609
   1-organyl-2-lyso-sn-glycero-3-phosphocholine [cytosol] => 1-organyl-2-lyso-sn-glycero-3-phosphocholine [extracellular] Closed in the default model.

1735. MAR07634
   3 5-hydroxy-L-tryptophan [cytosol] + 2 ATP [cytosol] + 2 H2O [cytosol] => 3 5-hydroxy-L-tryptophan [extracellular] + 2 ADP [cytosol] + 2 H+ [cytosol] + 2 Pi [cytosol]
   Genes: SLC18A1 or SLC18A2

1736. MAR07635
   3 adrenaline [cytosol] + 2 ATP [cytosol] + 2 H2O [cytosol] => 2 ADP [cytosol] + 3 adrenaline [extracellular] + 2 H+ [cytosol] + 2 Pi [cytosol]
   Genes: SLC18A1 or SLC18A2

1737. MAR07679
   1-methylnicotinamide [cytosol] + ATP [cytosol] + H2O [cytosol] => 1-methylnicotinamide [extracellular] + ADP [cytosol] + H+ [cytosol] + Pi [cytosol] Closed in the default model.

1738. MAR09618
   1-methylnicotinamide [cytosol] <=> 1-methylnicotinamide [extracellular]
   Genes: SLC22A2 or SLC22A1

1739. MAR07680
   cys-gly [extracellular] + 2 H+ [extracellular] => cys-gly [cytosol] + 2 H+ [cytosol]
   Genes: SLC15A1 or SLC15A2

1740. MAR07690
   PNP [cytosol] => PNP [extracellular] Closed in the default model.

1741. MAR07691
   ATP [cytosol] + cAMP [cytosol] + H2O [cytosol] => ADP [cytosol] + cAMP [extracellular] + H+ [cytosol] + Pi [cytosol]
   Genes: ABCC5 or ABCC11 or ABCC4

1742. MAR07692
   ATP [cytosol] + cGMP [cytosol] + H2O [cytosol] => ADP [cytosol] + cGMP [extracellular] + H+ [cytosol] + Pi [cytosol]
   Genes: ABCC5 or ABCC11 or ABCC4

1743. MAR07735
   heme [cytosol] <=> heme [extracellular]
   Genes: SLC46A1
   Evidence: PMID 17129779

1744. MAR07774
   NAD+ [cytosol] => NAD+ [extracellular]

1745. MAR07781
   ADP [cytosol] => ADP [extracellular] Closed in the default model.

1746. MAR07787
   CTP [cytosol] => CTP [extracellular] Closed in the default model.

1747. MAR07798
   CO [cytosol] <=> CO [extracellular]

1748. MAR07896
   ethanolamine [cytosol] <=> ethanolamine [extracellular]

1749. MAR07898
   ITP [cytosol] <=> ITP [extracellular]

1750. MAR07900
   dITP [cytosol] <=> dITP [extracellular]

1751. MAR07903
   malonate [cytosol] => malonate [extracellular] Closed in the default model.

1752. MAR07904
   Na+ [extracellular] + selenate [extracellular] => Na+ [cytosol] + selenate [cytosol]
   Genes: SLC13A1

1753. MAR07905
   ADP-ribose [cytosol] <=> ADP-ribose [extracellular]
   Genes: CD38

1754. MAR07906
   dihydroneopterin [cytosol] <=> dihydroneopterin [extracellular]

1755. MAR07961
   6beta-hydroxytestosterone [cytosol] => 6beta-hydroxytestosterone [extracellular] Closed in the default model.

1756. MAR07964
   ATP [cytosol] + estrone-glucuronide [cytosol] + H2O [cytosol] => ADP [cytosol] + estrone-glucuronide [extracellular] + H+ [cytosol] + Pi [cytosol]
   Genes: ABCC3

1757. MAR07967
   androsterone-glucuronide [cytosol] + ATP [cytosol] + H2O [cytosol] => ADP [cytosol] + androsterone-glucuronide [extracellular] + H+ [cytosol] + Pi [cytosol]
   Genes: ABCC1

1758. MAR07975
   5alpha-dihydrotestosterone-sulfate [cytosol] <=> 5alpha-dihydrotestosterone-sulfate [extracellular]

1759. MAR07979
   testosterone sulfate [cytosol] => testosterone sulfate [extracellular] Closed in the default model.

1760. MAR07982
   ATP [cytosol] + etiocholan-3alpha-ol-17-one 3-glucuronide [cytosol] + H2O [cytosol] => ADP [cytosol] + etiocholan-3alpha-ol-17-one 3-glucuronide [extracellular] + H+ [cytosol] + Pi [cytosol]
   Genes: ABCC1

1761. MAR07986
   16-glucuronide-estriol [cytosol] + ATP [cytosol] + H2O [cytosol] => 16-glucuronide-estriol [extracellular] + ADP [cytosol] + H+ [cytosol] + Pi [cytosol]
   Genes: ABCC1

1762. MAR07990
   5alpha-dihydrotestosterone-glucuronide [cytosol] + ATP [cytosol] + H2O [cytosol] => 5alpha-dihydrotestosterone-glucuronide [extracellular] + ADP [cytosol] + H+ [cytosol] + Pi [cytosol]
   Genes: ABCC1

1763. MAR07994
   vitamin D2 [cytosol] <=> vitamin D2 [extracellular]

1764. MAR07997
   25-hydroxyvitamin D2 [cytosol] <=> 25-hydroxyvitamin D2 [extracellular]

1765. MAR08010
   calcidiol [cytosol] <=> calcidiol [extracellular]

1766. MAR08023
   [protein]-L-lysine [cytosol] <=> [protein]-L-lysine [extracellular]